One subsystem of Diaphorobacter-nitroreducens (paromita98/RECONSTRUCTION-OF-GENOME-SCALE-METABOLIC-MODEL), a genome-scale metabolic model of Diaphorobacter nitroreducens: 7 reactions and 1 gene.

1. Ethanol:NADP+ oxidoreductase, EC 1.1.1.2
   NADP + Ethanol <-> H+ + NADPH + Acetaldehyde  (cytosol)
   Genes: NZ_CP016278_1_2529221_2528169

2. Glycerol:NADP+ oxidoreductase, EC 1.1.1.2
   NADP + Glycerol <-> H+ + NADPH + D-Glyceraldehyde  (cytosol)
   Genes: NZ_CP016278_1_2529221_2528169

3. 2-dehydro-3-deoxy-L-pentonate glycolaldehyde-lyase (pyruvate-forming), EC 4.1.2.28
   2-Dehydro-3-deoxy-L-pentonate <-> Pyruvate + Glycolaldehyde  (cytosol)

4. 2-dehydro-3-deoxy-D-pentonate glycolaldehyde-lyase (pyruvate-forming), EC 4.1.2.28
   2-Dehydro-3-deoxy-D-xylonate <-> Pyruvate + Glycolaldehyde  (cytosol)

5. D-Xylonate hydro-lyase, EC 4.2.1.82
   D-Xylonate -> H2O + 2-Dehydro-3-deoxy-D-xylonate  (cytosol)

6. indole-3-ethanol:NADP+ oxidoreductase, EC 1.1.1.2
   NADP + Tryptophol <-> H+ + NADPH + Indoleacetaldehyde  (cytosol)
   Genes: NZ_CP016278_1_2529221_2528169

7. 6-Hydroxyhexanoate:NADP+ oxidoreductase, EC 1.1.1.2
   NADP + 6-Hydroxyhexanoate <-> H+ + NADPH + 6-Oxohexanoate  (cytosol)
   Genes: NZ_CP016278_1_2529221_2528169

Subsystem: ethylene glycol biosynthesis (engineered)